# De Novo Triacylglycerol Biosynthesis TG(10:0/16:0/18:0) (SMP0026822, PW027697)

Organism: Homo sapiens
Category: Metabolite Pathway / Metabolic

## Summary
A triglyceride (TG, triacylglycerol, TAG, or triacylglyceride) is an ester derived from glycerol and three fatty acids. Triglycerides are the main constituents of body fat in humans and other animals, as well as vegetable fat. They are also present in the blood to enable the bidirectional transference of adipose fat and blood glucose from the liver, and are a major component of human skin oils. (Wikipedia) De novo biosynthesis of triglycerides is also known as the phosphatidic acid pathway, and it is mainly associated with the liver and adipose tissue. All membrane-localized enzymes are coloured dark green in the image. First, dihydroxyacetone phosphate (or glycerone phosphate) from glycolysis is used by the cytosolic enzyme glycerol-3-phosphate dehydrogenase [NAD(+)] to synthesize sn-glycerol 3-phosphate. Second, the mitochondrial outer membrane enzyme glycerol-3-phosphate acyltransferase esterifies an acyl-group to the sn-1 position of sn-glycerol 3-phosphate to form 1-acyl-sn-glycerol 3-phosphate (lysophosphatidic acid or LPA). The next three steps are localized to the endoplasmic reticulum membrane. The enzyme 1-acyl-sn-glycerol-3-phosphate acyltransferase converts LPA into phosphatidic acid (1,2-diacyl-sn-glycerol 3-phosphate) by esterifying an acyl-group to the sn-2 position of the glycerol backbone. Next, magnesium-dependent phosphatidate phosphatase catalyzes the conversion of phosphatidic acid into diacylglycerol. Last, the enzyme diacylglycerol O-acyltransferase synthesizes triacylglycerol from diacylglycerol and a fatty acyl-CoA.

## Reactions and transport
1. NADH + Dihydroxyacetone phosphate + Hydrogen Ion => NAD + Glycerol 3-phosphate; catalysed by Glycerol-3-phosphate dehydrogenase [NAD(+)], cytoplasmic (GPD1)
2. Decanoyl-CoA + Glycerol 3-phosphate => Coenzyme A + LPA(10:0/0:0); catalysed by Glycerol-3-phosphate acyltransferase 1, mitochondrial (GPAM)
3. Palmityl-CoA + LPA(10:0/0:0) => Coenzyme A + PA(10:0/16:0); catalysed by 1-acyl-sn-glycerol-3-phosphate acyltransferase alpha (AGPAT1)
4. Water + PA(10:0/16:0) => DG(10:0/16:0/0:0) + Phosphate; catalysed by Phosphatidate phosphatase LPIN1 (LPIN1)
5. DG(10:0/16:0/0:0) + Stearoyl-CoA => Coenzyme A + TG(10:0/16:0/18:0); catalysed by Diacylglycerol O-acyltransferase 1 (DGAT1)

## Linked pathways
Glycolysis via Dihydroxyacetone phosphate

## Proteins
Glycerol-3-phosphate acyltransferase 1, mitochondrial (GPAM, Q9HCL2); Glycerol-3-phosphate dehydrogenase [NAD(+)], cytoplasmic (GPD1, P21695); 1-acyl-sn-glycerol-3-phosphate acyltransferase alpha (AGPAT1, Q99943); Diacylglycerol O-acyltransferase 1 (DGAT1, O75907); Phosphatidate phosphatase LPIN1 (LPIN1, Q14693)

## Metabolites
Coenzyme A; DG(10:0/16:0/0:0); Decanoyl-CoA; Dihydroxyacetone phosphate; Glycerol 3-phosphate; Hydrogen Ion; LPA(10:0/0:0); NAD; NADH; PA(10:0/16:0); Palmityl-CoA; Phosphate; Stearoyl-CoA; TG(10:0/16:0/18:0); Water

## References
PMID 18238778, PMID 21873652, PMID 16214399, PMID 8944226, PMID 24549054, PMID 7772607, PMID 14702039, PMID 17974005